2702.514 (emmamglass/bacterialvaginosis_interactions): Lysine biosynthesis
Organism: Gardnerella vaginalis
3 reactions and 5 genes.
The model file names no subsystems; reactions are grouped by the subsystem or pathway that their identifiers have in BiGG, VMH, KEGG or MetaCyc, so a group may be only a fragment of its pathway.
Gene identifiers with a prefix, such as bad:BAD_1085, appear to be sequence matches in KEGG and can belong to other species.

- meso-2,6-Diaminopimelate + UDP-N-acetylmuramoyl-L-alanyl-D-glutamate + ATP => UDP-N-acetylmuramoyl-L-alanyl-D-gamma-glutamyl-meso-2-6-diaminopimelate + ADP + Phosphate + H+ in the cytosol. Udp-N-Acetylmuramoyl-L-Alanyl-D-Glutamate:(L)-Meso-2,6-Diaminoheptanedioate Gamma-Ligase (Adp-Forming) (EC 6.3.2.13), encoded by bad:BAD_1085 or sanw:G7063_06460.
- ATP + Ala-Ala + UDP-N-acetylmuramoyl-L-alanyl-D-gamma-glutamyl-meso-2-6-diaminopimelate <=> ADP + Phosphate + H+ + UDP-N-acetylmuramoyl-L-alanyl-D-glutamyl-6-carboxy-L-lysyl-D-alanyl- D-alanine in the cytosol. UDP-N-acetylmuramoyl-L-alanyl-D-glutamyl-meso-2,6-diaminopimeloyl-D-alanyl-D-alanine synthetase (EC 6.3.2.10, 6.3.2.15), encoded by slac:SKTS_14590 or gvh:HMPREF9231_1087.
- N-Succinyl-L-2,6-diaminopimelate + H2O <=> Succinate + LL-2,6-Diaminopimelate in the cytosol. N-Succinyl-LL-2,6-diaminoheptanedioate amidohydrolase (EC 3.5.1.18), encoded by sgo:SGO_0459.